Transport reactions in Homo sapiens (part 10 of 21)
Subsystem of blankName (saracardoso/Metabolic_Models), a genome-scale metabolic model of Homo sapiens. It holds 4034 reactions and 586 genes.

reaction | equation | compartment | EC | gene rule | PMID
MAR02386: ATP-Binding Cassette (ABC) Tcdb:3.A.1.211.1 | ATP [cytosol] + decanoic acid [cytosol] + H2O [cytosol] → ADP [cytosol] + decanoic acid [extracellular] + H+ [cytosol] + Pi [cytosol] | several | 1.3.1.27 | ABCA1 | 16858612 Closed in the default model.
MAR00170 | heptylic acid [extracellular] → heptylic acid [cytosol] | several | - | SLC27A6 or FABP3 or SLC27A1 or CD36 or SLC27A3 or FABP2 or FABP1 or FABP7 or FABP5 or SLC27A4 or FABP6 or FABP4 or FABP12 or FABP9 | - Closed in the default model.
MAR00167 | hexanoic acid [extracellular] ⇌ hexanoic acid [cytosol] | several | - | SLC27A6 or FABP3 or SLC27A1 or CD36 or SLC27A3 or FABP2 or FABP1 or FABP7 or FABP5 or SLC27A4 or FABP6 or FABP4 or FABP12 or FABP9 | -
MAR00176 | nonanoic acid [extracellular] → nonanoic acid [cytosol] | several | - | SLC27A6 or FABP3 or SLC27A1 or CD36 or SLC27A3 or FABP2 or FABP1 or FABP7 or FABP5 or SLC27A4 or FABP6 or FABP4 or FABP12 or FABP9 | - Closed in the default model.
MAR00173 | octanoic acid [extracellular] ⇌ octanoic acid [cytosol] | several | - | SLC27A6 or FABP3 or SLC27A1 or CD36 or SLC27A3 or FABP2 or FABP1 or FABP7 or FABP5 or SLC27A4 or FABP6 or FABP4 or FABP12 or FABP9 | -
MAR00183 | undecylic acid [extracellular] → undecylic acid [cytosol] | several | - | SLC27A6 or FABP3 or SLC27A1 or CD36 or SLC27A3 or FABP2 or FABP1 or FABP7 or FABP5 or SLC27A4 or FABP6 or FABP4 or FABP12 or FABP9 | - Closed in the default model.
MAR00164 | valeric acid [extracellular] ⇌ valeric acid [cytosol] | several | - | SLC27A6 or FABP3 or SLC27A1 or CD36 or SLC27A3 or FABP2 or FABP1 or FABP7 or FABP5 or SLC27A4 or FABP6 or FABP4 or FABP12 or FABP9 | -
MAR00440 | phytanic acid [extracellular] → phytanic acid [cytosol] | several | - | - | -
MAR03478 | phytanic acid [cytosol] → phytanic acid [peroxisome] | several | - | - | - Closed in the default model.
MAR00470 | ATP [cytosol] + bile-PC pool [cytosol] + H2O [cytosol] → ADP [cytosol] + bile-PC pool [extracellular] + H+ [cytosol] + Pi [cytosol] | several | - | ABCB4 | 12663868, 16622704, 17404808
MAR00770 | glucosylceramide pool [cytosol] ⇌ glucosylceramide pool [extracellular] | several | - | GLTP | -
MAR12055: Endocytosis of Glucosylceramide | ATP [Golgi apparatus] + glucosylceramide pool [extracellular] + H2O [Golgi apparatus] → ADP [Golgi apparatus] + glucosylceramide pool [Golgi apparatus] + H+ [Golgi apparatus] + Pi [Golgi apparatus] | several | - | - | - Closed in the default model.
MAR12054: Vesicle Transport of Glucosylceramide from Golgi to Extracellular | glucosylceramide pool [Golgi apparatus] → glucosylceramide pool [extracellular] | several | - | - | - Closed in the default model.
MAR12056: Endocytosis of Glucosylceramide | ATP [lysosome] + glucosylceramide pool [extracellular] + H2O [lysosome] → ADP [lysosome] + glucosylceramide pool [lysosome] + H+ [lysosome] + Pi [lysosome] | several | - | - | - Closed in the default model.
MAR00782 | sphingosine-1-phosphate [cytosol] ⇌ sphingosine-1-phosphate [extracellular] | several | - | - | -
MAR03858 | D-lactate [extracellular] + H+ [extracellular] → D-lactate [cytosol] + H+ [cytosol] | several | - | SLC16A8 or SLC16A6 or SLC16A7 or SLC16A3 or SLC16A1 or SLC16A4 or SLC16A5 | -
MAR08513 | D-lactate [cytosol] + H+ [cytosol] ⇌ D-lactate [mitochondria] + H+ [mitochondria] | several | - | SLC16A1 | -
MAR03959 | O2- [cytosol] ⇌ O2- [extracellular] | several | - | - | -
MAR03964 | ATP + H2O → ADP + H+ + Pi | cytosol | - | - | - Closed in the default model.
MAR04062 | pyridoxal [cytosol] ⇌ pyridoxal [extracellular] | several | - | - | 14977409, 4469603
MAR04063 | pyridoxal-phosphate [cytosol] ⇌ pyridoxal-phosphate [extracellular] | several | - | - | 14977409
MAR04249 | xanthurenate [cytosol] ⇌ xanthurenate [extracellular] | several | - | - | 18124509, 6027578
MAR04432 | methylimidazoleacetic acid [cytosol] ⇌ methylimidazoleacetic acid [extracellular] | several | - | - | -
MAR04847 | adenine [cytosol] → adenine [extracellular] | several | - | SLC29A2 | 12838422, 168203, 3728675, 8438778, 12006583, 14747464, 16595656, 17187757, 17279066, 6778226, 7479738, 7419607, 1260500 Closed in the default model.
MAR04848 | hypoxanthine [cytosol] ⇌ hypoxanthine [extracellular] | several | - | SLC29A2 | 12838422, 168203, 3728675, 8438778, 12006583, 14747464, 16595656, 17187757, 17279066, 6778226, 7479738, 7419607, 1260500
MAR04873 | NH3 [cytosol] → NH3 [extracellular] | several | - | RHAG | 3888072 Closed in the default model.
MAR04882 | uracil [cytosol] ⇌ uracil [extracellular] | several | - | SLC29A2 | 12838422, 168203, 3728675, 8438778, 12006583, 14747464, 16595656, 17187757, 17279066, 6778226, 7479738, 7419607, 1260500
MAR04885 | H2O [cytosol] → H2O [extracellular] | several | - | AQP6 or SLC5A1 or AQP8 or AQP10 or AQP5 or AQP7 or AQP3 or AQP2 or AQP4 or AQP1 or AQP7B | 3888072, 4684694 Closed in the default model.
MAR04896 | O2 [cytosol] ⇌ O2 [extracellular] | several | - | - | -
MAR04910 | 3 Na+ [extracellular] + Pi [extracellular] → 3 Na+ [cytosol] + Pi [cytosol] | several | - | SLC17A2 or SLC17A3 or SLC17A1 or SLC34A1 or SLC17A4 or SLC34A2 | 12750889, 12759754, 12806205, 12811560 Closed in the default model.
MAR04911 | 3 Na+ [extracellular] + 2 Pi [extracellular] → 3 Na+ [cytosol] + 2 Pi [cytosol] | several | - | SLC20A1 or SLC20A2 | - Closed in the default model.
MAR04912 | 2 Na+ [extracellular] + Pi [extracellular] → 2 Na+ [cytosol] + Pi [cytosol] | several | - | SLC20A1 or SLC20A2 or SLC34A3 | - Closed in the default model.
MAR04919 | CO2 [cytosol] ⇌ CO2 [extracellular] | several | - | - | 3888072, 911815
MAR04938 | 3 Na+ [extracellular] + succinate [extracellular] → 3 Na+ [cytosol] + succinate [cytosol] | several | - | SLC13A3 | 12739168, 12915942
MAR04939 | 2 Na+ [extracellular] + succinate [extracellular] → 2 Na+ [cytosol] + succinate [cytosol] | several | - | SLC13A2 | - Closed in the default model.
MAR04947 | UTP [cytosol] ⇌ UTP [extracellular] | several | - | - | 179827, 9305892
MAR04948 | acetaldehyde [cytosol] ⇌ acetaldehyde [extracellular] | several | - | - | -
MAR04949 | urea [cytosol] ⇌ urea [extracellular] | several | - | AQP9 or SLC14A2 or SLC14A1 | 10505683, 10747366, 11546670, 12571750, 12856182, 8514890, 9124577
MAR04969 | nicotinamide [cytosol] ⇌ nicotinamide [extracellular] | several | - | - | 17928533
MAR04980 | thymine [cytosol] ⇌ thymine [extracellular] | several | - | SLC29A2 | 12838422, 168203, 3728675, 8438778, 12006583, 14747464, 16595656, 17187757, 17279066, 6778226, 7479738, 7419607, 1260500
MAR04985 | guanine [cytosol] → guanine [extracellular] | several | - | SLC29A2 | 12838422, 168203, 3728675, 8438778, 12006583, 14747464, 16595656, 17187757, 17279066, 6778226, 7479738, 7419607, 1260500 Closed in the default model.
MAR04990 | H2S [cytosol] ⇌ H2S [extracellular] | several | - | - | -
MAR04993 | pyridoxine [cytosol] ⇌ pyridoxine [extracellular] | several | - | - | 14977409
MAR04994 | spermidine [cytosol] ⇌ spermidine [extracellular] | several | - | SLC22A1 | 1526979
MAR04996 | glucosamine [extracellular] → glucosamine [cytosol] | several | - | SLC2A1 or SLC2A2 or SLC2A4 | 12750891
MAR05000 | ethanol [cytosol] ⇌ ethanol [extracellular] | several | - | - | -
MAR05002 | ribitol [cytosol] ⇌ ribitol [extracellular] | several | - | - | 15234337
MAR05005 | bilirubin [extracellular] + Na+ [extracellular] → bilirubin [cytosol] + Na+ [cytosol] | several | - | CP | 11023036, 1554704, 18021224, 4553030, 8725559 Closed in the default model.
MAR05009 | NO [cytosol] ⇌ NO [extracellular] | several | - | - | -
MAR05010 | pyridoxamine [cytosol] ⇌ pyridoxamine [extracellular] | several | - | - | 14977409
MAR05011 | methylglyoxal [cytosol] ⇌ methylglyoxal [extracellular] | several | - | - | -
MAR05020 | D-3-amino-isobutanoate [cytosol] → D-3-amino-isobutanoate [extracellular] | several | - | - | -
MAR05023 | NH4+ [cytosol] ⇌ NH4+ [extracellular] | several | - | RHAG | -
MAR05198 | albumin [cytosol] → albumin [extracellular] | several | - | - | 15843442, 2396980, 3578517, 9160046 Closed in the default model.
MAR05197 | albumin [extracellular] → albumin [lysosome] | several | - | - | 15843442, 2396980, 3578517, 9160046 Closed in the default model.
MAR05200 | antichymotrypsin [cytosol] → antichymotrypsin [extracellular] | several | - | - | - Closed in the default model.
MAR05199 | antichymotrypsin [extracellular] → antichymotrypsin [lysosome] | several | - | - | - Closed in the default model.
MAR05202 | antitrypsin [cytosol] ⇌ antitrypsin [extracellular] | several | - | - | 12023832, 15843442, 2396980, 3578517, 7544533, 9160046
MAR05201 | antitrypsin [extracellular] → antitrypsin [lysosome] | several | - | - | 12023832, 15843442, 2396980, 3578517, 7544533, 9160046 Closed in the default model.
MAR05206 | apoA1 [cytosol] → apoA1 [extracellular] | several | - | - | 15976321, 16680030 Closed in the default model.
MAR05204 | apoA1 [extracellular] → apoA1 [lysosome] | several | - | - | 12006608 Closed in the default model.
MAR05213 | fibrinogen [cytosol] → fibrinogen [extracellular] | several | - | - | 10766195, 11460506, 18676163, 2695254 Closed in the default model.
MAR05212 | fibrinogen [extracellular] → fibrinogen [lysosome] | several | - | - | 10766195, 11460506, 18676163, 2695254 Closed in the default model.
MAR05215 | haptoglobin [cytosol] → haptoglobin [extracellular] | several | - | - | - Closed in the default model.
MAR05214 | haptoglobin [extracellular] → haptoglobin [lysosome] | several | - | - | - Closed in the default model.
MAR05216 | plasminogen [cytosol] ⇌ plasminogen [extracellular] | several | - | - | -
MAR05217 | plasminogen [extracellular] → plasminogen [lysosome] | several | - | - | - Closed in the default model.
MAR05219 | prothrombin [cytosol] → prothrombin [extracellular] | several | - | - | - Closed in the default model.
MAR05218 | prothrombin [extracellular] → prothrombin [lysosome] | several | - | - | - Closed in the default model.
MAR05221 | MAM00186c [cytosol] → MAM00186s [extracellular] | several | - | - | - Closed in the default model.
MAR05220 | MAM00186s [extracellular] → MAM00186l [lysosome] | several | - | - | - Closed in the default model.
MAR05231 | LPL [cytosol] → LPL [extracellular] | several | - | - | - Closed in the default model.
MAR05232 | HDL remnant [extracellular] → HDL remnant [lysosome] | several | - | - | - Closed in the default model.
MAR05236 | HDL [endoplasmic reticulum] → HDL [extracellular] | several | - | - | - Closed in the default model.
MAR05237 | LDL remnant [extracellular] → LDL remnant [lysosome] | several | - | - | - Closed in the default model.
MAR05240 | LDL [endoplasmic reticulum] → LDL [extracellular] | several | - | - | - Closed in the default model.
MAR05246 | chylomicron remnant [extracellular] → chylomicron remnant [lysosome] | several | - | LDLR | - Closed in the default model.
MAR05295 | ATP [cytosol] + H2O [cytosol] + K+ [extracellular] + Na+ [cytosol] → ADP [cytosol] + H+ [cytosol] + K+ [cytosol] + Na+ [extracellular] + Pi [cytosol] | several | 3.6.3.9 | (ATP1B4 and FXYD2 and ATP1A1) or (ATP1A2 and ATP1B2 and FXYD2) or (ATP1A2 and ATP1B3 and FXYD2) or (ATP1B4 and ATP1A3 and FXYD2) or (ATP1A3 and FXYD2 and ATP1B1) or (ATP1A3 and ATP1B2 and FXYD2) or (ATP1B3 and ATP1A3 and FXYD2) or (ATP1B4 and ATP1A4 and FXYD2) or (ATP1A4 and FXYD2 and ATP1B1) or (ATP1B2 and ATP1A4 and FXYD2) or (ATP1B3 and ATP1A4 and FXYD2) or (FXYD2 and ATP1B1 and ATP1A1) or (ATP1B2 and FXYD2 and ATP1A1) or (ATP1B3 and FXYD2 and ATP1A1) or (ATP1A2 and ATP1B4 and FXYD2) or (ATP1A2 and FXYD2 and ATP1B1) | 2835623, 6258180 Closed in the default model.
MAR05296 | methanol [cytosol] ⇌ methanol [extracellular] | several | - | - | -
MAR05303 | ATP [cytosol] ⇌ ATP [extracellular] | several | - | - | 10913128, 11147574, 11557556, 12269403, 14613890, 15210701, 15958381, 17124168, 179827, 18697206, 3031070, 3244197, 9305892
MAR05413 | H+ [extracellular] + Pi [extracellular] → H+ [cytosol] + Pi [cytosol] | several | - | SLC20A1 or SLC20A2 | - Closed in the default model.
MAR05429 | ATP [cytosol] + H2O [cytosol] + 2 K+ [extracellular] + 3 Na+ [cytosol] → ADP [cytosol] + H+ [cytosol] + 2 K+ [cytosol] + 3 Na+ [extracellular] + Pi [cytosol] | several | - | (ATP1B4 and FXYD2 and ATP1A1) or (ATP1A2 and ATP1B2 and FXYD2) or (ATP1A2 and ATP1B3 and FXYD2) or (ATP1B4 and ATP1A3 and FXYD2) or (ATP1A3 and FXYD2 and ATP1B1) or (ATP1A3 and ATP1B2 and FXYD2) or (ATP1B3 and ATP1A3 and FXYD2) or (ATP1B4 and ATP1A4 and FXYD2) or (ATP1A4 and FXYD2 and ATP1B1) or (ATP1B2 and ATP1A4 and FXYD2) or (ATP1B3 and ATP1A4 and FXYD2) or (FXYD2 and ATP1B1 and ATP1A1) or (ATP1B2 and FXYD2 and ATP1A1) or (ATP1B3 and FXYD2 and ATP1A1) or (ATP1A2 and ATP1B4 and FXYD2) or (ATP1A2 and FXYD2 and ATP1B1) | - Closed in the default model.
MAR05430 | H+ [cytosol] + Na+ [extracellular] → H+ [extracellular] + Na+ [cytosol] | several | - | SLC9A3 or SLC9A1 or SLC9A2 or SLC9A5 or SLC9A4 or SLC9A9 | - Closed in the default model.
MAR05433 | K+ [cytosol] → K+ [extracellular] | several | - | (ABCC8 and KCNJ8) or (ABCC9 and KCNJ8) or (ABCC8 and KCNJ11) or (ABCC9 and KCNJ11) | - Closed in the default model.
MAR05435 | 2 Na+ [extracellular] + taurolithocholate [extracellular] → 2 Na+ [cytosol] + taurolithocholate [cytosol] | several | - | SLC10A1 or SLC10A2 | 11076396, 11819755, 17404808, 6384004 Closed in the default model.
MAR05436 | glycolithocholate [extracellular] + 2 Na+ [extracellular] → glycolithocholate [cytosol] + 2 Na+ [cytosol] | several | - | SLC10A1 or SLC10A2 | 11076396, 11819755, 17404808, 6384004
MAR05437 | 2 Na+ [extracellular] + tauroursodeoxycholate [extracellular] → 2 Na+ [cytosol] + tauroursodeoxycholate [cytosol] | several | - | SLC10A1 or SLC10A2 | 11076396, 11819755, 17404808, 6384004 Closed in the default model.
MAR05438 | glycoursodeoxycholate [extracellular] + 2 Na+ [extracellular] → glycoursodeoxycholate [cytosol] + 2 Na+ [cytosol] | several | - | SLC10A1 or SLC10A2 | 11076396, 11819755, 17404808, 6384004 Closed in the default model.
MAR05440 | bilirubin [extracellular] → bilirubin [cytosol] | several | - | - | 12883891, 12856180, 11023036, 1554704, 18021224, 4553030, 793184, 8725559, 8781017, 12739169 Closed in the default model.
MAR05993 | citrate [extracellular] + H+ [extracellular] → citrate [cytosol] + H+ [cytosol] | several | - | - | - Closed in the default model.
MAR05994 | citrate [extracellular] + Na+ [extracellular] → citrate [cytosol] + Na+ [cytosol] | several | - | SLC13A2 or SLC13A5 | - Closed in the default model.
MAR05995 | citrate [extracellular] + 2 Na+ [extracellular] → citrate [cytosol] + 2 Na+ [cytosol] | several | - | SLC13A2 | - Closed in the default model.
MAR05996 | citrate [extracellular] + 3 Na+ [extracellular] → citrate [cytosol] + 3 Na+ [cytosol] | several | - | SLC7A6 or SLC13A3 | 12739168, 12915942
MAR05997 | citrate [extracellular] + 4 Na+ [extracellular] → citrate [cytosol] + 4 Na+ [cytosol] | several | - | SLC13A5 | 12915942 Closed in the default model.
MAR06057 | Na+ [extracellular] + Pi [extracellular] → Na+ [cytosol] + Pi [cytosol] | several | - | SLC17A1 | 12811560 Closed in the default model.
MAR06247 | prostaglandin F2alpha [extracellular] → prostaglandin F2alpha [cytosol] | several | - | SLC22A2 or SLC22A3 or SLCO2A1 or SLC22A1 | 12883891, 12856180, 11023036, 1554704, 18021224, 4553030, 793184, 8725559, 8781017, 12739169 Closed in the default model.
MAR06252 | 20-hydroxy-arachidonate [cytosol] → 20-hydroxy-arachidonate [extracellular] | several | - | - | 12883891, 12856180, 11023036, 1554704, 18021224, 4553030, 793184, 8725559, 8781017, 12739169 Closed in the default model.
MAR06266 | prostaglandin D2 [extracellular] → prostaglandin D2 [cytosol] | several | - | SLCO2A1 | 12883891, 12856180, 11023036, 1554704, 18021224, 4553030, 793184, 8725559, 8781017, 12739169 Closed in the default model.
MAR06406 | ATP [cytosol] + H2O [cytosol] + lipoic acid [extracellular] + 2 Na+ [extracellular] → ADP [cytosol] + H+ [cytosol] + lipoic acid [cytosol] + 2 Na+ [cytosol] + Pi [cytosol] | several | - | SLC5A6 | 16415531 Closed in the default model.
MAR06424 | alpha-tocotrienol [cytosol] ⇌ alpha-tocotrienol [extracellular] | several | - | - | -
MAR06439 | gamma-tocotrienol [extracellular] → gamma-tocotrienol [cytosol] | several | - | - | - Closed in the default model.
MAR06440 | gamma-tocotrienol [cytosol] → gamma-tocotrienol [endoplasmic reticulum] | several | - | - | - Closed in the default model.
MAR06462 | gamma-tocopherol [cytosol] ⇌ gamma-tocopherol [extracellular] | several | - | - | -
MAR06474 | alpha-tocopherol [cytosol] ⇌ alpha-tocopherol [extracellular] | several | - | NPC1L1 and SCARB1 | -
MAR06512 | FAD [cytosol] ⇌ FAD [extracellular] | several | - | MTREX or PHPT1 or MTMR1 or PLPP1 or TRNT1 or MTMR2 or SGPP1 or MTMR6 or PLPP2 or PLPP3 or SGPP2 | 14977409, 17466261
MAR06516 | hydrogen-cyanide [cytosol] ⇌ hydrogen-cyanide [extracellular] | several | - | - | -
MAR06628 | retinol [extracellular] → retinol [cytosol] | several | - | (RBP1 and STRA6 and RBP4) or (RBP2 and STRA6 and RBP4) | -
MAR06629 | retinol [cytosol] ⇌ retinol [endoplasmic reticulum] | several | - | - | -
MAR07109 | benzo[a]pyrene [extracellular] → benzo[a]pyrene [cytosol] | several | - | - | - Closed in the default model.
MAR07111 | naphthalene [extracellular] → naphthalene [cytosol] | several | - | - | - Closed in the default model.
MAR07113 | aflatoxin B1 [extracellular] → aflatoxin B1 [cytosol] | several | - | - | - Closed in the default model.
MAR07115 | trichloroethene [extracellular] → trichloroethene [cytosol] | several | - | - | - Closed in the default model.
MAR07117 | bromobenzene [extracellular] → bromobenzene [cytosol] | several | - | - | - Closed in the default model.
MAR07119 | 7,12-dimethylbenz[a]anthracene [extracellular] → 7,12-dimethylbenz[a]anthracene [cytosol] | several | - | - | - Closed in the default model.
MAR07121 | 4-(n-nitrosomethylamino)-1-(3-pyridyl)-1-butanone [extracellular] → 4-(n-nitrosomethylamino)-1-(3-pyridyl)-1-butanone [cytosol] | several | - | - | - Closed in the default model.
MAR07123 | 1-nitronaphthalene [extracellular] → 1-nitronaphthalene [cytosol] | several | - | - | - Closed in the default model.
MAR07125 | 1,1-dichloroethylene [extracellular] → 1,1-dichloroethylene [cytosol] | several | - | - | - Closed in the default model.
MAR07127 | 1,2-dibromoethane [extracellular] → 1,2-dibromoethane [cytosol] | several | - | - | - Closed in the default model.
MAR07223 | heparan sulfate proteoglycan [Golgi apparatus] → heparan sulfate proteoglycan [extracellular] | several | - | - | - Closed in the default model.
MAR07224 | heparan sulfate proteoglycan [extracellular] → heparan sulfate proteoglycan [lysosome] | several | - | - | -
MAR07253 | xylitol [cytosol] ⇌ xylitol [extracellular] | several | - | - | -
MAR07372 | keratan sulfate I [Golgi apparatus] → keratan sulfate I [extracellular] | several | - | - | - Closed in the default model.
MAR07374 | keratan sulfate I [extracellular] → keratan sulfate I [lysosome] | several | - | - | -
MAR07453 | keratan sulfate II (core 2-linked) [Golgi apparatus] → keratan sulfate II (core 2-linked) [extracellular] | several | - | - | - Closed in the default model.
MAR07454 | keratan sulfate II (core 2-linked) [extracellular] → keratan sulfate II (core 2-linked) [lysosome] | several | - | - | -
MAR07482 | keratan sulfate II (core 4-linked) [Golgi apparatus] → keratan sulfate II (core 4-linked) [extracellular] | several | - | - | - Closed in the default model.
MAR07483 | keratan sulfate II (core 4-linked) [extracellular] → keratan sulfate II (core 4-linked) [lysosome] | several | - | - | -
MAR07499 | chondroitin sulfate A (GalNAc4S-GlcA) proteoglycan [Golgi apparatus] → chondroitin sulfate A (GalNAc4S-GlcA) proteoglycan [extracellular] | several | - | SLC29A2 | - Closed in the default model.
MAR07500 | chondroitin sulfate A (GalNAc4S-GlcA) proteoglycan [extracellular] → chondroitin sulfate A (GalNAc4S-GlcA) proteoglycan [lysosome] | several | - | - | -
MAR07511 | chondroitin sulfate B - dermatan sulfate (IdoA2S-GalNAc4S) proteoglycan [Golgi apparatus] → chondroitin sulfate B - dermatan sulfate (IdoA2S-GalNAc4S) proteoglycan [extracellular] | several | - | - | - Closed in the default model.
MAR07512 | chondroitin sulfate B - dermatan sulfate (IdoA2S-GalNAc4S) proteoglycan [extracellular] → chondroitin sulfate B - dermatan sulfate (IdoA2S-GalNAc4S) proteoglycan [lysosome] | several | - | - | -
MAR07523 | chondroitin sulfate C (GalNAc6S-GlcA) proteoglycan [Golgi apparatus] → chondroitin sulfate C (GalNAc6S-GlcA) proteoglycan [extracellular] | several | - | - | - Closed in the default model.
MAR07524 | chondroitin sulfate C (GalNAc6S-GlcA) proteoglycan [extracellular] → chondroitin sulfate C (GalNAc6S-GlcA) proteoglycan [lysosome] | several | - | - | -
MAR07539 | chondroitin sulfate D (GlcNAc6S-GlcA2S) proteoglycan [Golgi apparatus] → chondroitin sulfate D (GlcNAc6S-GlcA2S) proteoglycan [extracellular] | several | - | - | - Closed in the default model.
MAR07540 | chondroitin sulfate D (GlcNAc6S-GlcA2S) proteoglycan [extracellular] → chondroitin sulfate D (GlcNAc6S-GlcA2S) proteoglycan [lysosome] | several | - | - | -
MAR07555 | chondroitin sulfate E (GalNAc4,6diS-GlcA) proteoglycan [Golgi apparatus] → chondroitin sulfate E (GalNAc4,6diS-GlcA) proteoglycan [extracellular] | several | - | - | - Closed in the default model.
MAR07556 | chondroitin sulfate E (GalNAc4,6diS-GlcA) proteoglycan [extracellular] → chondroitin sulfate E (GalNAc4,6diS-GlcA) proteoglycan [lysosome] | several | - | - | -
MAR07579 | PA6 [Golgi apparatus] → PA6 [extracellular] | several | - | - | - Closed in the default model.
MAR07581 | PA6 [extracellular] → PA6 [lysosome] | several | - | - | - Closed in the default model.
MAR07583 | n2m2nmasn [Golgi apparatus] ⇌ n2m2nmasn [extracellular] | several | - | - | -
MAR07584 | n2m2nmasn [extracellular] → n2m2nmasn [lysosome] | several | - | - | -
MAR07608 | 2-acetyl-1-alkyl-sn-glycero-3-phosphocholine [cytosol] ⇌ 2-acetyl-1-alkyl-sn-glycero-3-phosphocholine [extracellular] | several | - | - | -
MAR07609 | 1-organyl-2-lyso-sn-glycero-3-phosphocholine [cytosol] → 1-organyl-2-lyso-sn-glycero-3-phosphocholine [extracellular] | several | - | - | - Closed in the default model.
MAR07634 | 3 5-hydroxy-L-tryptophan [cytosol] + 2 ATP [cytosol] + 2 H2O [cytosol] → 3 5-hydroxy-L-tryptophan [extracellular] + 2 ADP [cytosol] + 2 H+ [cytosol] + 2 Pi [cytosol] | several | - | SLC18A1 or SLC18A2 | -
MAR07635 | 3 adrenaline [cytosol] + 2 ATP [cytosol] + 2 H2O [cytosol] → 2 ADP [cytosol] + 3 adrenaline [extracellular] + 2 H+ [cytosol] + 2 Pi [cytosol] | several | - | SLC18A1 or SLC18A2 | -
MAR07679 | 1-methylnicotinamide [cytosol] + ATP [cytosol] + H2O [cytosol] → 1-methylnicotinamide [extracellular] + ADP [cytosol] + H+ [cytosol] + Pi [cytosol] | several | - | - | - Closed in the default model.
MAR09618 | 1-methylnicotinamide [cytosol] ⇌ 1-methylnicotinamide [extracellular] | several | - | SLC22A2 or SLC22A1 | -
MAR07680 | cys-gly [extracellular] + 2 H+ [extracellular] → cys-gly [cytosol] + 2 H+ [cytosol] | several | - | SLC15A1 or SLC15A2 | - Closed in the default model.
MAR07690 | PNP [cytosol] → PNP [extracellular] | several | - | - | - Closed in the default model.
MAR07691 | ATP [cytosol] + cAMP [cytosol] + H2O [cytosol] → ADP [cytosol] + cAMP [extracellular] + H+ [cytosol] + Pi [cytosol] | several | - | ABCC5 or ABCC11 or ABCC4 | -
MAR07692 | ATP [cytosol] + cGMP [cytosol] + H2O [cytosol] → ADP [cytosol] + cGMP [extracellular] + H+ [cytosol] + Pi [cytosol] | several | - | ABCC5 or ABCC11 or ABCC4 | -
MAR07735 | heme [cytosol] ⇌ heme [extracellular] | several | - | SLC46A1 | 17129779
MAR07774 | NAD+ [cytosol] → NAD+ [extracellular] | several | - | - | -
MAR07781 | ADP [cytosol] → ADP [extracellular] | several | - | - | -
MAR07787 | CTP [cytosol] → CTP [extracellular] | several | - | - | - Closed in the default model.
MAR07798 | CO [cytosol] ⇌ CO [extracellular] | several | - | - | -
MAR07896 | ethanolamine [cytosol] ⇌ ethanolamine [extracellular] | several | - | - | -
MAR07898 | ITP [cytosol] ⇌ ITP [extracellular] | several | - | - | -
MAR07900 | dITP [cytosol] ⇌ dITP [extracellular] | several | - | - | -
MAR07903 | malonate [cytosol] → malonate [extracellular] | several | - | - | - Closed in the default model.
MAR07904 | Na+ [extracellular] + selenate [extracellular] → Na+ [cytosol] + selenate [cytosol] | several | - | SLC13A1 | -
MAR07905 | ADP-ribose [cytosol] → ADP-ribose [extracellular] | several | - | CD38 | - Closed in the default model.
MAR07906 | dihydroneopterin [cytosol] → dihydroneopterin [extracellular] | several | - | - | - Closed in the default model.
MAR07961 | 6beta-hydroxytestosterone [cytosol] → 6beta-hydroxytestosterone [extracellular] | several | - | - | - Closed in the default model.
MAR07964 | ATP [cytosol] + estrone-glucuronide [cytosol] + H2O [cytosol] → ADP [cytosol] + estrone-glucuronide [extracellular] + H+ [cytosol] + Pi [cytosol] | several | - | ABCC3 | - Closed in the default model.
MAR07967 | androsterone-glucuronide [cytosol] + ATP [cytosol] + H2O [cytosol] → ADP [cytosol] + androsterone-glucuronide [extracellular] + H+ [cytosol] + Pi [cytosol] | several | - | ABCC1 | -
MAR07975 | 5alpha-dihydrotestosterone-sulfate [cytosol] ⇌ 5alpha-dihydrotestosterone-sulfate [extracellular] | several | - | - | -
MAR07979 | testosterone sulfate [cytosol] → testosterone sulfate [extracellular] | several | - | - | - Closed in the default model.
MAR07982 | ATP [cytosol] + etiocholan-3alpha-ol-17-one 3-glucuronide [cytosol] + H2O [cytosol] → ADP [cytosol] + etiocholan-3alpha-ol-17-one 3-glucuronide [extracellular] + H+ [cytosol] + Pi [cytosol] | several | - | ABCC1 | -
MAR07986 | 16-glucuronide-estriol [cytosol] + ATP [cytosol] + H2O [cytosol] → 16-glucuronide-estriol [extracellular] + ADP [cytosol] + H+ [cytosol] + Pi [cytosol] | several | - | ABCC1 | - Closed in the default model.
MAR07990 | 5alpha-dihydrotestosterone-glucuronide [cytosol] + ATP [cytosol] + H2O [cytosol] → 5alpha-dihydrotestosterone-glucuronide [extracellular] + ADP [cytosol] + H+ [cytosol] + Pi [cytosol] | several | - | ABCC1 | - Closed in the default model.
MAR07994 | vitamin D2 [cytosol] ⇌ vitamin D2 [extracellular] | several | - | - | -
MAR07997 | 25-hydroxyvitamin D2 [cytosol] ⇌ 25-hydroxyvitamin D2 [extracellular] | several | - | - | -
MAR08010 | calcidiol [cytosol] ⇌ calcidiol [extracellular] | several | - | - | -
MAR08023 | [protein]-L-lysine [cytosol] → [protein]-L-lysine [extracellular] | several | - | - | - Closed in the default model.
MAR01597: Peptide (Lysine) Nuclear Transport via Diffusion | [protein]-L-lysine [extracellular] → [protein]-L-lysine [nucleus] | several | 3.1.4.17 | - | - Closed in the default model.
MAR08024 | [protein]-L-lysine [cytosol] ⇌ [protein]-L-lysine [nucleus] | several | - | - | -
MAR08031 | debrisoquin [cytosol] ⇌ debrisoquin [extracellular] | several | - | SLC22A2 | -
MAR08033 | 4-hydroxy-debrisoquine [cytosol] ⇌ 4-hydroxy-debrisoquine [extracellular] | several | - | - | -
MAR08035 | 4-nitrocatechol [cytosol] → 4-nitrocatechol [extracellular] | several | - | - | - Closed in the default model.
MAR08039 | coumarin [cytosol] → coumarin [extracellular] | several | - | - | - Closed in the default model.
MAR08041 | umbelliferone [cytosol] → umbelliferone [extracellular] | several | - | - | - Closed in the default model.
MAR08042 | antipyrine [cytosol] ⇌ antipyrine [extracellular] | several | - | - | -
MAR08044 | edaravone [cytosol] ⇌ edaravone [extracellular] | several | - | - | -
MAR08045 | omeprazole [cytosol] ⇌ omeprazole [extracellular] | several | - | - | -
MAR08047 | 5-hydroxy-omeprazole [cytosol] ⇌ 5-hydroxy-omeprazole [extracellular] | several | - | - | -
MAR08048 | paclitaxel [cytosol] → paclitaxel [extracellular] | several | - | - | - Closed in the default model.
MAR08050 | 6-hydroxypaclitaxel [cytosol] → 6-hydroxypaclitaxel [extracellular] | several | - | - | - Closed in the default model.
MAR08051 | tolbutamide [cytosol] → tolbutamide [extracellular] | several | - | - | - Closed in the default model.
MAR08053 | 4-hydroxy-tolbutamide [cytosol] → 4-hydroxy-tolbutamide [extracellular] | several | - | - | - Closed in the default model.
MAR08054 | nifedipine [cytosol] → nifedipine [extracellular] | several | - | - | - Closed in the default model.
MAR08056 | hydroxy-nifedipine [cytosol] → hydroxy-nifedipine [extracellular] | several | - | - | - Closed in the default model.
MAR08057 | ebastine [cytosol] → ebastine [extracellular] | several | - | - | - Closed in the default model.
MAR08061 | hydroxylated-ebastine [cytosol] → hydroxylated-ebastine [extracellular] | several | - | - | - Closed in the default model.
MAR08073 | deoxyribose [cytosol] → deoxyribose [extracellular] | several | - | - | - Closed in the default model.
MAR08079 | 2-methylcitrate [cytosol] ⇌ 2-methylcitrate [extracellular] | several | - | - | -
MAR08080 | 3,4-dihydroxyphenylethyleneglycol [cytosol] ⇌ 3,4-dihydroxyphenylethyleneglycol [extracellular] | several | - | - | -
MAR08095 | norepinephrine sulfate [cytosol] → norepinephrine sulfate [extracellular] | several | - | - | -
MAR08101 | 4-nitrophenyl-sulfate [cytosol] → 4-nitrophenyl-sulfate [extracellular] | several | - | - | - Closed in the default model.
MAR08103 | 4-pyridoxate [cytosol] + ATP [cytosol] + H2O [cytosol] → 4-pyridoxate [extracellular] + ADP [cytosol] + H+ [cytosol] + Pi [cytosol] | several | - | - | -
MAR08104 | 5-alpha-dihydrotestosterone [cytosol] ⇌ 5-alpha-dihydrotestosterone [extracellular] | several | - | - | -
MAR08154 | gal-glcnac-gal-globoside [cytosol] → gal-glcnac-gal-globoside [extracellular] | several | - | - | - Closed in the default model.
MAR08158 | sialyl(1,3)-sialyl(2,6)-galactosylgloboside [cytosol] → sialyl(1,3)-sialyl(2,6)-galactosylgloboside [extracellular] | several | - | - | - Closed in the default model.
MAR08161 | sialyl(2,3)-sialyl(2,6)-galactosylgloboside [cytosol] → sialyl(2,3)-sialyl(2,6)-galactosylgloboside [extracellular] | several | - | - | - Closed in the default model.
MAR08164 | disialylgalactosylgloboside [cytosol] → disialylgalactosylgloboside [extracellular] | several | - | - | - Closed in the default model.
MAR08214 | digalactosylceramidesulfate [cytosol] → digalactosylceramidesulfate [extracellular] | several | - | - | - Closed in the default model.
MAR08223 | fucosyl-galactosylgloboside [cytosol] → fucosyl-galactosylgloboside [extracellular] | several | - | - | - Closed in the default model.
MAR08225 | acetyl-CoA [cytosol] → acetyl-CoA [Golgi apparatus] | several | - | SLC33A1 | - Closed in the default model.
MAR08229 | 9-O-acetylated-GD3 [cytosol] ⇌ 9-O-acetylated-GD3 [extracellular] | several | - | - | -
MAR08231 | 9-O-acetylated-GT3 [cytosol] → 9-O-acetylated-GT3 [extracellular] | several | - | - | - Closed in the default model.
MAR08240 | sphinganine-1-phosphate [cytosol] ⇌ sphinganine-1-phosphate [extracellular] | several | - | - | -
MAR08247 | sphingosylphosphorylcholine [cytosol] → sphingosylphosphorylcholine [extracellular] | several | - | - | - Closed in the default model.
MAR08253 | galgalgalthcrm heparan sulfate [cytosol] → galgalgalthcrm heparan sulfate [extracellular] | several | - | - | - Closed in the default model.
MAR08266 | fucacgalfucgalacglcgalgluside heparan sulfate [cytosol] → fucacgalfucgalacglcgalgluside heparan sulfate [extracellular] | several | - | - | - Closed in the default model.
MAR08270 | fucgalfucgalacglcgalgluside heparan sulfate [cytosol] → fucgalfucgalacglcgalgluside heparan sulfate [extracellular] | several | - | - | - Closed in the default model.
MAR08273 | glycolipid [cytosol] → glycolipid [extracellular] | several | - | - | - Closed in the default model.
MAR08283 | galfuc12gal14acglcgalgluside heparan sulfate [cytosol] → galfuc12gal14acglcgalgluside heparan sulfate [extracellular] | several | - | - | - Closed in the default model.
MAR08290 | type III A glycolipid [cytosol] → type III A glycolipid [extracellular] | several | - | - | - Closed in the default model.
MAR08297 | type IIIAb [cytosol] → type IIIAb [extracellular] | several | - | - | - Closed in the default model.
MAR08300 | galfucgalacglcgal14acglcgalgluside heparan sulfate [cytosol] → galfucgalacglcgal14acglcgalgluside heparan sulfate [extracellular] | several | - | - | - Closed in the default model.
MAR08304 | galgalfucfucgalacglcgalacglcgal14acglcgalgluside heparan sulfate [cytosol] → galgalfucfucgalacglcgalacglcgal14acglcgalgluside heparan sulfate [extracellular] | several | - | - | - Closed in the default model.
MAR08311 | fucfucfucgalacglc13galacglcgal14acglcgalgluside heparan sulfate [cytosol] → fucfucfucgalacglc13galacglcgal14acglcgalgluside heparan sulfate [extracellular] | several | - | - | - Closed in the default model.
MAR08313 | fucfuc132galacglcgal14acglcgalgluside heparan sulfate [cytosol] → fucfuc132galacglcgal14acglcgalgluside heparan sulfate [extracellular] | several | - | - | - Closed in the default model.
MAR08315 | fucfucfucgalacglcgal14acglcgalgluside heparan sulfate [cytosol] → fucfucfucgalacglcgal14acglcgalgluside heparan sulfate [extracellular] | several | - | - | - Closed in the default model.
MAR08321 | IV3Neu5Ac,III4Fuc-Lc4Cer [cytosol] → IV3Neu5Ac,III4Fuc-Lc4Cer [extracellular] | several | - | - | - Closed in the default model.
MAR08324 | lacto-N-fucopentaosyl-III-ceramide [cytosol] → lacto-N-fucopentaosyl-III-ceramide [extracellular] | several | - | - | - Closed in the default model.
MAR08329 | 3,8-LD1 [cytosol] → 3,8-LD1 [extracellular] | several | - | - | - Closed in the default model.
MAR08336 | III3Fuc-nLc6Cer [cytosol] → III3Fuc-nLc6Cer [extracellular] | several | - | - | - Closed in the default model.
MAR08339 | VI3NeuAc-nLc6Cer [cytosol] → VI3NeuAc-nLc6Cer [extracellular] | several | - | - | - Closed in the default model.
MAR08340 | L-arabinose [cytosol] ⇌ L-arabinose [extracellular] | several | - | - | -
MAR08343 | L-arabitol [cytosol] → L-arabitol [extracellular] | several | - | - | -
MAR08374 | chitin-component [cytosol] → chitin-component [extracellular] | several | - | - | - Closed in the default model.
MAR08408 | H2O2 [cytosol] ⇌ H2O2 [extracellular] | several | - | - | -
MAR08420 | 2,6-dimethylheptanoyl-carnitine [cytosol] → 2,6-dimethylheptanoyl-carnitine [extracellular] | several | - | - | - Closed in the default model.
MAR08520 | 1-alkyl-2-lysoglycerol-3-phosphocholine [cytosol] ⇌ 1-alkyl-2-lysoglycerol-3-phosphocholine [extracellular] | several | - | - | -
MAR08536 | tyramine-O-sulfate [cytosol] → tyramine-O-sulfate [extracellular] | several | - | - | - Closed in the default model.
MAR08567 | maltodecaose [cytosol] → maltodecaose [extracellular] | several | - | - | - Closed in the default model.
MAR08586 | maltose [cytosol] ⇌ maltose [extracellular] | several | - | SLC2A3 | -
MAR08593 | androsterone [cytosol] ⇌ androsterone [extracellular] | several | - | - | -
MAR08595 | limonene [cytosol] ⇌ limonene [extracellular] | several | - | - | -
MAR08597 | (-)-trans-carveol [cytosol] ⇌ (-)-trans-carveol [extracellular] | several | - | - | -
MAR08599 | perillyl alcohol [cytosol] → perillyl alcohol [extracellular] | several | - | - | - Closed in the default model.
MAR08600 | (+)-alpha-pinene [cytosol] → (+)-alpha-pinene [extracellular] | several | - | - | - Closed in the default model.
MAR08602 | alpha-pinene-oxide [cytosol] → alpha-pinene-oxide [extracellular] | several | - | - | - Closed in the default model.
MAR08612 | aquacob(III)alamin [extracellular] → aquacob(III)alamin [cytosol] | several | - | - | -
MAR08636 | cytosine [cytosol] ⇌ cytosine [extracellular] | several | - | SLC29A2 | -
MAR08678 | cortisol [cytosol] ⇌ cortisol [extracellular] | several | - | - | -
MAR08679 | corticosterone [cytosol] ⇌ corticosterone [extracellular] | several | - | - | -
MAR08686 | 3-mercaptolactate-cysteine-disulfide [cytosol] → 3-mercaptolactate-cysteine-disulfide [extracellular] | several | - | - | - Closed in the default model.
MAR08696 | beta-carotene [cytosol] ⇌ beta-carotene [extracellular] | several | - | - | -
MAR08723 | dopamine-3-O-sulfate [cytosol] → dopamine-3-O-sulfate [extracellular] | several | - | - | -
MAR08732 | 3 Na+ [extracellular] + selenate [extracellular] → 3 Na+ [cytosol] + selenate [cytosol] | several | - | SLC13A1 | - Closed in the default model.
MAR08760 | D-tagatose [extracellular] → D-tagatose [cytosol] | several | - | - | - Closed in the default model.
MAR08797 | phenylacetylglutamine [cytosol] ⇌ phenylacetylglutamine [extracellular] | several | - | - | -
MAR08846 | dehydroascorbic acid [cytosol] ⇌ dehydroascorbic acid [extracellular] | several | - | SLC2A3 or SLC2A1 or SLC2A4 | -
MAR08849 | 3,5,3-triiodothyronine-4-sulfate [cytosol] → 3,5,3-triiodothyronine-4-sulfate [extracellular] | several | - | - | - Closed in the default model.
MAR08850 | ATP [cytosol] + H2O [cytosol] + testosterone glucuronide [cytosol] → ADP [cytosol] + H+ [cytosol] + Pi [cytosol] + testosterone glucuronide [extracellular] | several | - | ABCC1 | - Closed in the default model.
MAR08852 | testosterone [cytosol] ⇌ testosterone [extracellular] | several | - | - | -
MAR08853 | 3 Na+ [extracellular] + thiosulfate [extracellular] → 3 Na+ [cytosol] + thiosulfate [cytosol] | several | - | SLC13A1 | - Closed in the default model.
MAR08854 | thromboxane A2 [cytosol] ⇌ thromboxane A2 [extracellular] | several | - | - | -
MAR08861 | H2O [cytosol] + urea [cytosol] → H2O [extracellular] + urea [extracellular] | several | - | SLC14A2 or SLC14A1 | - Closed in the default model.
MAR08863 | 12-hydroxydodecanoic acid [cytosol] → 12-hydroxydodecanoic acid [extracellular] | several | - | - | - Closed in the default model.